CAG-269_sp904384245 (ParkinsonLab/Chicken_microbiome): Reactions with no subsystem (part 1 of 2)
Organism: an organism or community that the file does not name
321 reactions and 8 genes.

reaction | equation | compartment | EC | gene rule | PMID
iron (II) transport via ABC system | H2O [cytosol] + ATP [cytosol] + Fe2+ [extracellular space] → Phosphate [cytosol] + H+ [cytosol] + ADP [cytosol] + Fe2+ [cytosol] | several | - | k141_213_1125_2975 or k141_215_6390_8156 | -
Bacterial Gram-negative biomass reaction | 34.9229 H2O + 40.1655 ATP + 0.145888 L-Methionine + 0.00394667 S-Adenosyl-L-methionine + 0.00394667 NAD + 0.00394667 CoA + 0.249808 L-Glutamine + 0.249808 L-Glutamate + 0.00394667 NADP + 0.487626 L-Alanine + 0.581554 Glycine + 0.203371 GTP + 0.228825 L-Aspartate + 0.228825 L-Asparagine + 0.136423 UTP + 0.126317 CTP + 0.00394667 Tetrahydrofolate + 0.00394667 10-Formyltetrahydrofolate + 0.0246833 dATP + 0.240815 L-Threonine + 0.025486 dGTP + 0.0246833 TTP + 0.32575 L-Lysine + 0.0137989 Bactoprenyl diphosphate + 0.00729432 Mn2+ + 0.00729432 Zn2+ + 0.00729432 Co2+ + 0.00729432 fe3 + 0.00394667 ACP + 0.00729432 Ca2+ + 0.00729432 Cu2+ + 0.00729432 Fe2+ + 0.1309 L-Tyrosine + 0.280785 L-Arginine + 0.0869334 L-Cysteine + 0.0899311 L-Histidine + 0.275789 L-Isoleucine + 0.427672 L-Leucine + 0.175865 L-Phenylalanine + 0.209839 L-Proline + 0.204843 L-Serine + 0.401692 L-Valine + 0.00729432 K+ + 0.00729432 Mg + 0.025486 dCTP + 0.0539586 L-Tryptophan + 0.00729432 Sulfate + 0.00729432 Cl- + 0.00394667 GSH + 0.00394667 FAD + 0.00394667 TPP + 0.00394667 Putrescine + 0.00394667 Spermidine + 0.00394667 5-Methyltetrahydrofolate + 0.00394667 Pyridoxal phosphate + 0.00394667 Riboflavin + 0.00394667 Heme + 0.00394667 Calomide + 0.00394667 Siroheme + 0.0104045 Phosphatidylglycerol dioctadecanoyl + 0.0104045 Stearoylcardiolipin (B. subtilis) + 0.0104045 Diisoheptadecanoylphosphatidylglycerol + 0.0104045 Isoheptadecanoylcardiolipin (B. subtilis) + 0.0104045 Dianteisoheptadecanoylphosphatidylglycerol + 0.0104045 Anteisoheptadecanoylcardiolipin (B. subtilis) + 0.0104045 phosphatidylethanolamine dioctadecanoyl + 0.0104045 Dianteisoheptadecanoylphosphatidylethanolamine + 0.0104045 Diisoheptadecanoylphosphatidylethanolamine + 0.0137989 core oligosaccharide lipid A + 0.0137989 Peptidoglycan polymer (n subunits) → 0.731926 PPi + 39.9927 Phosphate + 40 H+ + 40 ADP + 0.0137989 Peptidoglycan polymer (n-1 subunits) + 0.00394667 apo-ACP + 0.00394667 Dimethylbenzimidazole + 0.00394667 Cobinamide + Biomass | cytosol | - | - | -
Nicotinate-nucleotide:dimethylbenzimidazole phospho-D-ribosyltransferase | Dimethylbenzimidazole + Nicotinate ribonucleotide ⇌ H+ + Niacin + alpha-Ribazole 5'-phosphate | cytosol | 2.4.2.21 | - | -
Nicotinate D-ribonucleotide:diphosphate phosphoribosyltransferase | PRPP + Niacin → PPi + Nicotinate ribonucleotide | cytosol | 2.4.2.11 | - | -
ATP:nicotinamide-nucleotide adenylyltransferase | ATP + Nicotinate ribonucleotide ⇌ PPi + Deamido-NAD | cytosol | 2.7.7.18 | - | -
deamido-NAD+:ammonia ligase (AMP-forming) | ATP + NH3 + Deamido-NAD → PPi + 2 H+ + AMP + NAD | cytosol | 6.3.1.5 | - | -
alpha-ribazole 5-phosphate phosphatase | H2O + alpha-Ribazole 5'-phosphate → Phosphate + alpha-Ribazole | cytosol | 3.1.3.73 | - | -
Adenosylcobalamin 5'-phosphate synthase | alpha-Ribazole + Adenosylcobinamide-GDP ⇌ H+ + Calomide + GMP | cytosol | 2.7.8.26 | - | -
ATP:GMP phosphotransferase | H+ + ATP + GMP ⇌ ADP + GDP | cytosol | 2.7.4.8 | - | -
ATP:cobinamide Cobeta-adenosyltransferase | ATP + Cobinamide ⇌ Triphosphate + Adenosyl cobinamide | cytosol | 2.5.1.17 | - | -
rxn04413 | GTP + Adenosyl cobinamide → H+ + GDP + Adenosyl cobinamide phosphate | cytosol | 2.7.1.156 | - | -
Adenosyl cobinamide phosphate guanyltransferase | GTP + Adenosyl cobinamide phosphate ⇌ PPi + Adenosylcobinamide-GDP | cytosol | 2.7.7.62 | - | -
CoA:apo-[acyl-carrier-protein] pantetheinephosphotransferase | CoA + apo-ACP ⇌ H+ + ACP + Adenosine 3-5-bisphosphate | cytosol | 2.7.8.7 | - | -
Adenosine 3',5'-bisphosphate 3'-phosphohydrolase | H2O + Adenosine 3-5-bisphosphate → Phosphate + AMP | cytosol | 3.1.3.7 | - | -
glycerol-3-phosphate acyltransferase (C14:0) | Glycerol-3-phosphate + Myristoyl-ACP ⇌ ACP + 1-tetradecanoyl-sn-glycerol 3-phosphate | cytosol | 2.3.1.15 | - | -
Peptidoglycan subunit synthesis | Undecaprenyl-diphospho-N-acetylmuramoyl--N-acetylglucosamine-L-ala-D-glu-meso-2-6-diaminopimeloyl-D-ala-D-ala + Peptidoglycan polymer (n-1 subunits) ⇌ Bactoprenyl diphosphate + Peptidoglycan polymer (n subunits) | cytosol | - | - | -
protoheme ferro-lyase (protoporphyrin-forming) | Fe2+ + Protoporphyrin ⇌ 2 H+ + Heme | cytosol | 4.99.1.1 | - | -
heme-transporting ATPase | H2O [cytosol] + ATP [cytosol] + Heme [cytosol] → Phosphate [cytosol] + H+ [cytosol] + ADP [cytosol] + Heme [extracellular space] | several | 3.6.3.41 | - | -
sirohydrochlorin ferrochelatase | Fe2+ + Sirohydrochlorin ⇌ 2 H+ + Siroheme | cytosol | - | - | -
Na(+)-transporting ATPase | H2O [cytosol] + ATP [cytosol] + Na+ [cytosol] → Phosphate [cytosol] + H+ [cytosol] + ADP [cytosol] + Na+ [extracellular space] | several | 3.6.3.7, 7.2.2.1, 7.2.2.3 | k141_328_8170_5573 or k141_366_355_3111 | -
Mercury (Hg+2) ABC transporter (periplasm) | H2O [cytosol] + ATP [cytosol] + Hg2+ [cytosol] → Phosphate [cytosol] + H+ [cytosol] + ADP [cytosol] + Hg2+ [extracellular space] | several | - | k141_215_6390_8156 | -
K(+)-importing ATPase | H2O [cytosol] + ATP [cytosol] + K+ [extracellular space] → Phosphate [cytosol] + H+ [cytosol] + ADP [cytosol] + K+ [cytosol] | several | 3.6.3.10, 3.6.3.12, 7.2.2.d | k141_328_8170_5573 or k141_366_355_3111 | -
Mg2+-importing ATPase | H2O [cytosol] + ATP [cytosol] + Mg [extracellular space] → Phosphate [cytosol] + H+ [cytosol] + ADP [cytosol] + Mg [cytosol] | several | 3.6.3.2, 7.2.2.m | k141_366_355_3111 or k141_55_287_2917 | -
magnesium (Mg+2) transport in/out via proton antiport (periplasm) | 2 H+ [cytosol] + Mg [extracellular space] ⇌ 2 H+ [extracellular space] + Mg [cytosol] | several | - | - | -
Lead (Pb+2) ABC transporter | H2O [cytosol] + ATP [cytosol] + Pb [cytosol] → Phosphate [cytosol] + H+ [cytosol] + ADP [cytosol] + Pb [extracellular space] | several | - | k141_215_6417_8159 | -
H+/K+ gastric/non-gastric P-ATPase and ABC ATPase | H2O [cytosol] + ATP [cytosol] + K+ [extracellular space] → Phosphate [cytosol] + ADP [cytosol] + H+ [extracellular space] + K+ [cytosol] | several | - | k141_328_8170_5573 or k141_366_355_3111 | -
Na+/K+-exchanging ATPase | H2O [cytosol] + ATP [cytosol] + Na+ [cytosol] + K+ [extracellular space] → Phosphate [cytosol] + H+ [cytosol] + ADP [cytosol] + Na+ [extracellular space] + K+ [cytosol] | several | - | k141_328_8170_5573 or k141_366_355_3111 | -
H2Ot5 | H2O [extracellular space] ⇌ H2O [cytosol] | several | - | - | -
Ammonia transport via diffusion | NH3 [extracellular space] ⇌ NH3 [cytosol] | several | - | - | -
CO2 transporter via diffusion | CO2 [extracellular space] ⇌ CO2 [cytosol] | several | - | - | -
O2 transport via diffusion | O2 [extracellular space] ⇌ O2 [cytosol] | several | - | - | -
5-Methylthio-D-ribose transport in/out via proton symport | H+ [extracellular space] + 5-Methylthio-D-ribose [extracellular space] ⇌ H+ [cytosol] + 5-Methylthio-D-ribose [cytosol] | several | - | - | -
acetate reversible transport via proton symport | H+ [extracellular space] + Acetate [extracellular space] ⇌ H+ [cytosol] + Acetate [cytosol] | several | 2.A.1.13.- | - | -
UDP-3-O-[(3R)-3-hydroxymyristoyl]-N-acetylglucosamine amidohydrolase | H2O + UDP-3-O-(beta-hydroxymyristoyl)-N-acetylglucosamine ⇌ Acetate + UDP-3-O-(beta-hydroxymyristoyl)-D-glucosamine | cytosol | 3.5.1.108 | - | -
Na+/Acetate symport (periplasm) | Na+ [extracellular space] + Acetate [extracellular space] ⇌ Acetate [cytosol] + Na+ [cytosol] | several | - | - | -
(3R)-3-hydroxymyristoyl-[acyl-carrier protein]:UDP-3-O-[(3R)-3-hydroxymyristoyl]-alpha-D-glucosamine N-acetyltransferase | HMA + UDP-3-O-(beta-hydroxymyristoyl)-D-glucosamine → H+ + ACP + UDP-2,3-bis(3-hydroxytetradecanoyl)glucosamine | cytosol | 2.3.1.191 | - | -
UDP-2,3-bis[(3R)-3-hydroxymyristoyl]-alpha-D-glucosamine 2,3-bis[(3R)-3-hydroxymyristoyl]-beta-D-glucosaminyl 1-phosphate phosphohydrolase | H2O + UDP-2,3-bis(3-hydroxytetradecanoyl)glucosamine → 2 H+ + UMP + Lipid X | cytosol | 3.6.1.54 | - | -
ATP:UMP phosphotransferase | H+ + ATP + UMP ⇌ ADP + UDP | cytosol | 2.7.4.22, 2.7.4.14, 2.7.4.5 | - | -
UDP-2,3-bis(3-hydroxytetradecanoyl)glucosamine:2,3-bis-(3-hydroxytetradecanoyl)-alpha-D-glucosaminyl-1-phosphate 2,3-bis(3-hydroxytetradecanoyl)-glucosaminyltransferase | UDP-2,3-bis(3-hydroxytetradecanoyl)glucosamine + Lipid X ⇌ UDP + Lipid A disaccharide | cytosol | 2.4.1.182 | - | -
ATP:2,3,2',3'-tetrakis(3-hydroxytetradecanoyl)-D-glucosaminyl-beta-D-1,6-glucosaminyl-alpha-phosphate 4-O'-phosphotransferase | ATP + Lipid A disaccharide → H+ + ADP + Lipid IV(A) | cytosol | 2.7.1.130 | - | -
CMP-3-deoxy-D-manno-oct-2-ulosonate:lipid IVA 3-deoxy-D-manno-oct-2-ulosonate transferase | CMP-KDO + Lipid IV(A) → H+ + CMP + KDO-lipid IV(A) | cytosol | 2.4.99.12 | - | -
CMP-3-deoxy-D-manno-oct-2-ulosonate:(KDO)-lipid IVA 3-deoxy-D-manno-oct-2-ulosonate transferase | CMP-KDO + KDO-lipid IV(A) → H+ + CMP + kdo2-lipid iva | cytosol | 2.4.99.13 | - | -
Endotoxin Synthesis (lauroyl transferase) | Dodecanoyl-ACP + kdo2-lipid iva → ACP + Lauroyl-KDO2-lipid IV(A) | cytosol | 2.3.1.-, 2.3.1.241 | - | -
Endotoxin Synthesis (myristoyl transferase) | Myristoyl-ACP + Lauroyl-KDO2-lipid IV(A) → ACP + kdo2-lipid a | cytosol | 2.3.1.- | - | -
heptosyltransferase I (LPS core synthesis) | kdo2-lipid a + ADP-L-glycero-D-manno-heptose → ADP + heptosyl-kdo2-lipidA | cytosol | 2.4.-.- | - | -
heptosyltransferase II (LPS core synthesis) | ADP-L-glycero-D-manno-heptose + heptosyl-kdo2-lipidA ⇌ ADP + heptosyl-heptosyl-kdo2-lipidA | cytosol | 2.-.-.- | - | -
LPS heptose kinase I (LPS core synthesis) | ATP + heptosyl-heptosyl-kdo2-lipidA → H+ + ADP + phospho-heptosyl-heptosyl-kdo2-lipidA | cytosol | - | - | -
heptosyltransferase III (LPS core synthesis) | ADP-L-glycero-D-manno-heptose + phospho-heptosyl-heptosyl-kdo2-lipidA ⇌ ADP + heptosyl-phospho-heptosyl-heptosyl-kdo2-lipidA | cytosol | - | - | -
LPS heptose kinase II (LPS core synthesis) | ATP + heptosyl-phospho-heptosyl-heptosyl-kdo2-lipidA → H+ + ADP + phospho-heptosyl-phospho-heptosyl-heptosyl-kdo2-lipidA | cytosol | - | - | -
3-deoxy-D-manno-octulosonic acid transferase III (LPS core biosynthesis) | CMP-KDO + phospho-heptosyl-phospho-heptosyl-heptosyl-kdo2-lipidA → H+ + CMP + kdo-phospho-heptosyl-phospho-heptosyl-heptosyl-kdo2-lipidA | cytosol | - | - | -
rhamnosyltransferase I (LPS core biosynthesis) | 4 H+ + kdo-phospho-heptosyl-phospho-heptosyl-heptosyl-kdo2-lipidA + dTDP-rhamnose → dTDP + inner core oligosaccharide lipid A | cytosol | - | - | -
ATP:dTDP phosphotransferase | ATP + dTDP ⇌ ADP + TTP | cytosol | 2.7.4.6 | - | -
ATP:dTMP phosphotransferase | H+ + ATP + dTMP ⇌ ADP + dTDP | cytosol | 2.7.4.13, 2.7.4.12 | - | -
glucosyltransferase I (LPS core synthesis) | UDP-glucose + inner core oligosaccharide lipid A → 4 H+ + UDP + glucosyl-inner core oligosaccharide lipid A | cytosol | - | - | -
galactosyltransferase I (LPS core synthesis) | UDP-glucose + glucosyl-inner core oligosaccharide lipid A ⇌ UDP + galactosyl-glucosyl-inner core oligosaccharide lipid A | cytosol | - | - | -
glucosyltransferase II (LPS core synthesis) | UDP-glucose + galactosyl-glucosyl-inner core oligosaccharide lipid A ⇌ UDP + glucosyl-galactosyl-glucosyl-inner core oligosaccharide lipid A | cytosol | - | - | -
glucosyltransferase III (LPS core synthesis) | UDP-glucose + glucosyl-galactosyl-glucosyl-inner core oligosaccharide lipid A ⇌ UDP + glucosyl-glucosyl-galactosyl-glucosyl-inner core oligosaccharide lipid A | cytosol | - | - | -
heptosyltransferase IV (LPS core synthesis) | ADP-L-glycero-D-manno-heptose + glucosyl-glucosyl-galactosyl-glucosyl-inner core oligosaccharide lipid A ⇌ ADP + core oligosaccharide lipid A | cytosol | - | - | -
propionate transp or t in via proton symp or t | H+ [extracellular space] + Propionate [extracellular space] ⇌ H+ [cytosol] + Propionate [cytosol] | several | 2.A.20.-.- | - | -
Urea transport via facilitate diffusion | Urea [extracellular space] ⇌ Urea [cytosol] | several | - | - | -
(R)-Propane-1,2-diol transport via diffusion (extracellular to periplasm) | (R)-1,2-Propanediol [cytosol] ⇌ (R)-1,2-Propanediol [extracellular space] | several | - | - | -
(S)-Propane-1,2-diol transport via diffusion (extracellular to periplasm) | 1,2-Propanediol [cytosol] ⇌ 1,2-Propanediol [extracellular space] | several | - | - | -
Cyanide transport via diffusion (extracellular to periplasm) | HCN [cytosol] ⇌ HCN [extracellular space] | several | - | - | -
Dimethyl sulfoxide transport via diffusion (extracellular to periplasm) | DMSO [cytosol] ⇌ DMSO [extracellular space] | several | - | - | -
Dimethyl sulfide transport via diffusion (extracellular to periplasm) | Methyl sulfide [cytosol] ⇌ Methyl sulfide [extracellular space] | several | - | - | -
ethanol transport via diffusion (extracellular to periplasm) | Ethanol [cytosol] ⇌ Ethanol [extracellular space] | several | - | - | -
Glyceraldehyde transport via diffusion (extracellular to periplasm) | D-Glyceraldehyde [cytosol] ⇌ D-Glyceraldehyde [extracellular space] | several | - | - | -
hydrogen peroxide transport via diffusion (external) | H2O2 [cytosol] ⇌ H2O2 [extracellular space] | several | - | - | -
h2s transport (periplasm) | H+ [cytosol] + H2S [cytosol] ⇌ H+ [extracellular space] + H2S [extracellular space] | several | - | - | -
hydrogen transport via diffusion (extracellular to periplasm) | H2 [cytosol] ⇌ H2 [extracellular space] | several | - | - | -
Indole transport via diffusion (extracellular to periplasm) | indol [cytosol] ⇌ indol [extracellular space] | several | - | - | -
molybdate transport via diffusion (extracellular to periplasm) | Molybdate [cytosol] ⇌ Molybdate [extracellular space] | several | - | - | -
nitrious oxide transport via diffusion (extracellular to periplasm) | Nitrous oxide [cytosol] ⇌ Nitrous oxide [extracellular space] | several | - | - | -
nitric oxide transport via diffusion (extracellular to periplasm) | NO [cytosol] ⇌ NO [extracellular space] | several | - | - | -
propanal transport via diffusion (extracellular to periplasm) | Propanal [cytosol] ⇌ Propanal [extracellular space] | several | - | - | -
Trimethylamine N-oxide transport via diffusion (extracellular to periplasm) | (CH3)3NO [cytosol] ⇌ (CH3)3NO [extracellular space] | several | - | - | -
Methanethiol Transport | MTTL [extracellular space] ⇌ MTTL [cytosol] | several | - | - | -
Methane Transport | Methane [extracellular space] ⇌ Methane [cytosol] | several | - | - | -
CO transporter via diffusion | H+ [extracellular space] + CO [cytosol] ⇌ H+ [cytosol] + CO [extracellular space] | several | - | - | -
Methanol diffusion | Methanol [extracellular space] ⇌ Methanol [cytosol] | several | - | - | -
methanol:NAD+ oxidoreductase | NAD + Methanol ⇌ H+ + NADH + Formaldehyde | cytosol | 1.1.1.244 | - | -
formaldehyde transport via diffusion (extracellular to periplasm) | Formaldehyde [cytosol] ⇌ Formaldehyde [extracellular space] | several | - | - | -
dimethylglycine dehydrogenase | H2O + H+ + FAD + Dimethylglycine ⇌ Formaldehyde + Sarcosine + FADH2 | cytosol | 1.5.99.2 | - | -
S-Adenosyl-L-methionine:glycine N-methyltransferase | S-Adenosyl-L-methionine + Glycine ⇌ H+ + S-Adenosyl-homocysteine + Sarcosine | cytosol | 2.1.1.156, 2.1.1.162, 2.1.1.20 | - | -
S-Adenosyl-L-methionine:uroporphyrin-III C-methyltransferase | 2 S-Adenosyl-L-methionine + UroporphyrinogenIII ⇌ H+ + 2 S-Adenosyl-homocysteine + Precorrin 2 | cytosol | 2.1.1.107 | - | -
S-adenosyl-L-methionine:N,N-dimethylglycine N-methyltransferase | H+ + BET + S-Adenosyl-homocysteine → S-Adenosyl-L-methionine + Dimethylglycine | cytosol | 2.1.1.-, 2.1.1.157, 2.1.1.161 | - | -
coproporphyrinogen-III:S-adenosyl-L-methionine oxidoreductase(decarboxylating) | 2 S-Adenosyl-L-methionine + CoproporphyrinogenIII → 2 CO2 + 2 L-Methionine + ProtoporphyrinogenIX + 2 5'-Deoxyadenosine | cytosol | 1.3.98.3 | - | -
L-methionine reversible transport via proton symport | H+ [extracellular space] + L-Methionine [extracellular space] ⇌ H+ [cytosol] + L-Methionine [cytosol] | several | - | - | -
protoporphyrinogen oxidase (anaerobic) | 3 Fumarate + ProtoporphyrinogenIX → 3 Succinate + Protoporphyrin | cytosol | 1.3.3.4 | - | -
Transport of succinate, extracellular | 2 H+ [extracellular space] + Succinate [extracellular space] ⇌ 2 H+ [cytosol] + Succinate [cytosol] | several | 2.A.56.-.- | - | -
5-deoxyadenosine phosphorylase | Phosphate + 5'-Deoxyadenosine → Adenine + 5-Deoxyribose-1-phosphate | cytosol | 2.4.2.28 | - | -
AMP:diphosphate phospho-D-ribosyltransferase | PRPP + Adenine → PPi + H+ + AMP | cytosol | 2.4.2.7 | - | -
S-methyl-5-thioribose-1-phosphate isomerase | 5-Deoxyribose-1-phosphate ⇌ 5-deoxy-D-ribulose-1-phosphate-c0 | cytosol | - | - | -
5-deoxyribulose-1-phosphate aldolase | 5-deoxy-D-ribulose-1-phosphate-c0 ⇌ Acetaldehyde + Glycerone-phosphate | cytosol | - | - | -
acetaldehyde transport via diffusion (extracellular to periplasm) | Acetaldehyde [cytosol] ⇌ Acetaldehyde [extracellular space] | several | - | - | -
Ethanol:NAD+ oxidoreductase | NAD + Ethanol ⇌ H+ + NADH + Acetaldehyde | cytosol | 1.1.1.1 | - | -
L-aspartate oxidase | L-Aspartate + Glycerone-phosphate + FAD → 2 H2O + Phosphate + FADH2 + Quinolinate | cytosol | - | - | -
Nicotinate-nucleotide:pyrophosphate phosphoribosyltransferase (carboxylating) | H+ + PRPP + Quinolinate → PPi + CO2 + Nicotinate ribonucleotide | cytosol | 2.4.2.19 | - | -
SEDOBISALDOL-RXN | Glycerone-phosphate + D-Erythrose4-phosphate ⇌ Sedoheptulose 1,7-bisphosphate | cytosol | 4.1.2.13, 4.1.2.7 | - | -
sirohydrochlorin dehydrogenase | NADP + Precorrin 2 ⇌ 2 H+ + NADPH + Sirohydrochlorin | cytosol | - | - | -
Nitrogen exchange, diffusion | N2 [extracellular space] ⇌ N2 [cytosol] | several | - | - | -
Ex16 | hn [extracellular space] ⇌ hn [cytosol] | several | - | - | -
TrnRxn_cpd03662 | n-Butanol [cytosol] ⇌ n-Butanol [extracellular space] | several | - | - | -
Acetone diffusion | Acetone [cytosol] ⇌ Acetone [extracellular space] | several | - | - | -
rxn90023_c0 | 1,3-Propanediol [cytosol] ⇌ 1,3-Propanediol [extracellular space] | several | - | - | -
ATP:NADH 2'-phosphotransferase | ATP + NADH → H+ + ADP + NADPH | cytosol | 2.7.1.86 | - | -
UDPglucose 4-epimerase | UDP-glucose ⇌ UDP-galactose | cytosol | 5.1.3.2 | - | -
GTP 7,8-8,9-dihydrolase | H2O + GTP → 2 H+ + Formate + 7,8-Dihydroneopterin 3'-triphosphate | cytosol | 3.5.4.16 | - | -
Anaerobic Adenosine desoxribonucleotide-triphosphate reductase | H+ + ATP + Formate → H2O + CO2 + dATP | cytosol | - | - | -
Anaerobic Cytosine desoxribonucleotide-triphosphate reductase | H+ + CTP + Formate → H2O + CO2 + dCTP | cytosol | - | - | -
Dihydroneopterin triphosphate pyrophosphatase | H2O + 7,8-Dihydroneopterin 3'-triphosphate → PPi + H+ + Dihydroneopterin phosphate | cytosol | 3.6.1.-, 3.6.1.67 | - | -
Dihydroneopterin monophosphate dephosphorylase | Phosphate + Dihydroneopterin ⇌ H2O + Dihydroneopterin phosphate | cytosol | 3.6.1.- | - | -
GTP 7,8-8,9-dihydrolase (diphosphate-forming) | 3 H2O + GTP → PPi + 3 H+ + Formate + 2,5-Diamino-6-(5'-phosphoribosylamino)-4-pyrimidineone | cytosol | 3.5.4.25 | - | -
2,5-diamino-6-(5-phospho-D-ribitylamino)pyrimidin-4(3H)-one:NAD+ 1'-oxidoreductase | H+ + NADH + 2,5-Diamino-6-(5'-phosphoribosylamino)-4-pyrimidineone ⇌ NAD + 2,5-diamino-6-ribitylamino-4(3H)-pyrimidinone 5'-phosphate | cytosol | 1.1.1.302 | - | -
2,5-diamino-6-ribitylamino-4(3H)-pyrimidinone 5'-phosphate deaminase | H2O + H+ + 2,5-diamino-6-ribitylamino-4(3H)-pyrimidinone 5'-phosphate → NH3 + 5-Amino-6--5-phosphoribitylaminouracil | cytosol | 3.5.4.26 | - | -
pyrimidine phosphatase | H2O + 5-Amino-6--5-phosphoribitylaminouracil → Phosphate + 4--1-D-Ribitylamino-5-aminouracil | cytosol | 3.1.3.104 | - | -
5-amino-6-(D-ribitylamino)uracil butanedionetransferase | 4--1-D-Ribitylamino-5-aminouracil + 3-4-dihydroxy-2-butanone4-phosphate ⇌ 2 H2O + Phosphate + H+ + 6-7-Dimethyl-8--1-D-ribityllumazine | cytosol | 2.5.1.78 | - | -
6,7-Dimethyl-8-(1-D-ribityl)lumazine:6,7-dimethyl-8-(1-D-ribityl)lumazine 2,3-butanediyltransferase | H+ + 2 6-7-Dimethyl-8--1-D-ribityllumazine → Riboflavin + 4--1-D-Ribitylamino-5-aminouracil | cytosol | 2.5.1.9 | - | -
Riboflavin permease | Riboflavin [extracellular space] ⇌ Riboflavin [cytosol] | several | - | - | -
D-Glucose-1-phosphate:riboflavin 5'-phosphotransferase | Glucose-1-phosphate + Riboflavin ⇌ FMN + beta-D-Glucose | cytosol | 2.7.1.42 | - | -
ATP:FMN adenylyltransferase | ATP + FMN ⇌ PPi + FAD | cytosol | 2.7.7.2 | - | -
PDH2 | 2 H+ + Pyruvate + CoA + FMN → CO2 + Acetyl-CoA + FMNH2 | cytosol | 1.2.7.1, 1.2.7.2 | - | -
pyruvate ferredoxin oxidoreductase | H+ + CO2 + Acetyl-CoA + 2 Reducedferredoxin ⇌ Pyruvate + CoA + 2 Oxidizedferredoxin | cytosol | 1.2.7.1, 1.2.7.2 | - | -
L-Alanine:3-oxopropanoate aminotransferase | L-Alanine + 3-Oxopropanoate ⇌ Pyruvate + beta-Alanine | cytosol | 2.6.1.18 | - | -
3-deoxy-D-manno-octulosonate D-arabinose-lyase (pyruvate-forming) | KDO ⇌ Pyruvate + D-Arabinose | cytosol | 4.1.2.23 | - | -
N-Acetylneuraminate pyruvate-lyase (N-acetyl-D-mannosamine-forming) | Neu5Ac ⇌ Pyruvate + N-Acetyl-D-mannosamine | cytosol | 4.1.3.3 | - | -
pyruvate reversible transport via proton symport | H+ [extracellular space] + Pyruvate [extracellular space] ⇌ H+ [cytosol] + Pyruvate [cytosol] | several | - | - | -
D-arabinose aldose-ketose-isomerase | D-Arabinose ⇌ D-Ribulose | cytosol | 5.3.1.3 | - | -
D-arabinitol:NAD+ 2-oxidoreductase (D-ribulose-forming) | NAD + D-Lyxitol ⇌ H+ + NADH + D-Ribulose | cytosol | 1.1.1.250 | - | -
beta-alanine:2-oxoglutarate aminotransferase | 2-Oxoglutarate + beta-Alanine ⇌ L-Glutamate + 3-Oxopropanoate | cytosol | 2.6.1.19, 2.6.1.55 | - | -
L-glutamate:NAD+ oxidoreductase (transaminating) | NAD + 2 L-Glutamate ⇌ H+ + NADH + L-Glutamine + 2-Oxoglutarate | cytosol | 1.4.1.14 | - | -
L-Leucine:2-oxoglutarate aminotransferase | 2-Oxoglutarate + L-Leucine ⇌ L-Glutamate + 4MOP | cytosol | 2.6.1.42, 2.6.1.6, 2.6.1.67 | - | -
glutamate racemase | L-Glutamate ⇌ D-Glutamate | cytosol | 5.1.1.3 | - | -
L-Glutamate:L-cysteine gamma-ligase (ADP-forming) | ATP + L-Glutamate + L-Cysteine → Phosphate + H+ + ADP + gamma-Glutamylcysteine | cytosol | 6.3.2.2 | - | -
gamma-L-Glutamyl-L-cysteine:glycine ligase (ADP-forming) | ATP + Glycine + gamma-Glutamylcysteine → Phosphate + H+ + ADP + GSH | cytosol | 6.3.2.3 | - | -
L-Isoleucine:2-oxoglutarate aminotransferase | 2-Oxoglutarate + L-Isoleucine ⇌ L-Glutamate + 3MOP | cytosol | 2.6.1.42 | - | -
7,8-dihydropteroate:L-glutamate ligase (ADP-forming) | ATP + L-Glutamate + Dihydropteroate → Phosphate + H+ + ADP + Dihydrofolate | cytosol | 6.3.2.12 | - | -
5,6,7,8-Tetrahydrofolate:NAD+ oxidoreductase | NAD + Tetrahydrofolate ⇌ H+ + NADH + Dihydrofolate | cytosol | 1.5.1.3, 1.5.1.4 | - | -
GLUt2 | H+ [extracellular space] + L-Glutamate [extracellular space] ⇌ H+ [cytosol] + L-Glutamate [cytosol] | several | - | - | -
(S)-3-methyl-2-oxopentanoate:NAD+ 2-oxidoreductase (CoA-methylbutanoylating) | NAD + CoA + 3MOP → CO2 + NADH + 2-Methylbutyryl-CoA | cytosol | 1.2.1.25 | - | -
b-ketoacyl synthetase (Anteiso-C17:0) | 17 H+ + 12 NADPH + 6 Malonyl-CoA + 2-Methylbutyryl-CoA → 5 H2O + 6 CO2 + 7 CoA + 12 NADP + fa12 | cytosol | - | - | -
4-methyl-2-oxopentanoate:NAD+ oxidoreductase (CoA-mehtylpropanoylating) | NAD + CoA + 4MOP → CO2 + NADH + Isovaleryl-CoA | cytosol | 1.2.1.25 | - | -
b-ketoacyl synthetase (Iso-C17:0) | 17 H+ + 12 NADPH + 6 Malonyl-CoA + Isovaleryl-CoA → 5 H2O + 6 CO2 + 7 CoA + 12 NADP + fa11 | cytosol | - | - | -
2-oxoglutarate synthase (rev) | H+ + CO2 + 2 Reducedferredoxin + Succinyl-CoA ⇌ CoA + 2-Oxoglutarate + 2 Oxidizedferredoxin | cytosol | 1.2.7.3 | - | -
carbon-monoxide,water:ferredoxin oxidoreductase | H2O + 2 Oxidizedferredoxin + CO ⇌ 3 H+ + CO2 + 2 Reducedferredoxin | cytosol | 1.2.7.4 | - | -
methylene tetrahydrofolate reductase (bifurcating) | 2 NAD + 2 Reducedferredoxin + 5-Methyltetrahydrofolate ⇌ 2 NADH + 5-10-Methylenetetrahydrofolate + 2 Oxidizedferredoxin | cytosol | - | - | -
5,10-methylenetetrahydrofolate,NADPH:dUMP C-methyltransferase | 5-10-Methylenetetrahydrofolate + dUMP + FADH2 → H+ + Tetrahydrofolate + FAD + dTMP | cytosol | 2.1.1.148 | - | -
10-Formyltetrahydrofolate:5'-phosphoribosylglycinamide formyltransferase | 10-Formyltetrahydrofolate + GAR ⇌ H+ + Tetrahydrofolate + N-Formyl-GAR | cytosol | 2.1.2.2 | - | -
10-Formyltetrahydrofolate:5'-phosphoribosyl-5-amino-4-imidazolecarboxamide formyltransferase | 10-Formyltetrahydrofolate + AICAR ⇌ Tetrahydrofolate + FAICAR | cytosol | 2.1.2.3 | - | -
TMDSf | 5-10-Methylenetetrahydrofolate + dUMP + FMNH2 ⇌ H+ + Tetrahydrofolate + FMN + dTMP | cytosol | 2.1.1.45 | - | -
IMP 1,2-hydrolase (decyclizing) | H2O + IMP ⇌ FAICAR | cytosol | 2.1.2.3, 3.5.4.10 | - | -
5'-Phosphoribosylformylglycinamide:L-glutamine amido-ligase (ADP-forming) | H2O + ATP + L-Glutamine + N-Formyl-GAR → Phosphate + H+ + ADP + L-Glutamate + 5'-Phosphoribosylformylglycinamidine | cytosol | 6.3.5.3 | - | -
2-(Formamido)-N1-(5-phosphoribosyl)acetamidine cyclo-ligase (ADP-forming) | ATP + 5'-Phosphoribosylformylglycinamidine → Phosphate + H+ + ADP + AIR | cytosol | 6.3.3.1 | - | -
phosphoribosylaminoimidazole carboxylase (ATP-dependent) | H2O + ATP + CO2 + AIR → Phosphate + 2 H+ + ADP + 5'-Phosphoribosyl-4-carboxy-5-aminoimidazole | cytosol | - | - | -
1-(5-Phosphoribosyl)-5-amino-4-carboxyimidazole:L-aspartate ligase (ADP-forming) | ATP + L-Aspartate + 5'-Phosphoribosyl-4-carboxy-5-aminoimidazole → Phosphate + H+ + ADP + SAICAR | cytosol | 6.3.2.6 | - | -
1-(5'-Phosphoribosyl)-5-amino-4-(N-succinocarboxamide)-imidazole AMP-lyase | SAICAR ⇌ H+ + Fumarate + AICAR | cytosol | 4.3.2.2 | - | -
N6-(1,2-dicarboxyethyl)AMP AMP-lyase (fumarate-forming) | Adenylosuccinate ⇌ AMP + Fumarate | cytosol | 4.3.2.2 | - | -
fumarate reductase | Fumarate + 2-Demethylmenaquinol 8 → Succinate + 2-Demethylmenaquinone 8 | cytosol | 1.3.5.4 | - | -
NADH dehydrogenase (demethylmenaquinone-8 & 2.8 protons) | 3.8 H+ [cytosol] + NADH [cytosol] + 2-Demethylmenaquinone 8 [cytosol] → NAD [cytosol] + 2.8 H+ [extracellular space] + 2-Demethylmenaquinol 8 [cytosol] | several | 7.1.1.2, 1.6.5.3 | - | -